One subsystem of AGORA2 Lactobacillus casei 21 1, a genome-scale metabolic model of Lactobacillus casei 21 1, version 2.01: 13 reactions and 20 genes.
Reactions are grouped by the subsystem they have in other AGORA2 strains.

1. 2-dehydro-3-deoxy-6-phosphogalactonate aldolase, EC 4.1.2.21
   2-Dehydro-3-deoxy-D-galactonate 6-phosphate <-> Glyceraldehyde 3-phosphate + Pyruvate  (cytoplasm)
   Genes: WP_003563424.1 or WP_003563625.1
   MetaNetX MNXR55208

2. Tagatose-bisphosphate aldolase, EC 4.1.2.40
   D-Tagatose 1,6-biphosphate <-> Dihydroxyacetone phosphate + Glyceraldehyde 3-phosphate  (cytoplasm)
   Genes: LCA211_RS00635 or LCA211_RS02945 or LCA211_RS11400
   MetaNetX MNXR51075

3. D-Tagatose 1-Phosphate D-Glyceraldehyde-3-Phosphate-Lyase
   D-Tagatose 1-phosphate <-> Dihydroxyacetone phosphate + D-Glyceraldehyde  (cytoplasm)
   MetaNetX MNXR99463

4. galactose-6-phosphate isomerase, EC 5.3.1.26
   6-Phospho-D-galactose <-> D-Tagatose 6-phosphate  (cytoplasm)
   Genes: LCA211_RS11390 or LCA211_RS11395
   MetaNetX MNXR55526

5. galactonate dehydratase, EC 4.2.1.6
   D-Galactonate -> 2-Dehydro-3-deoxy-D-galactonate + H2O  (cytoplasm)
   Genes: WP_003572297.1 or WP_003571577.1 or WP_003572297.1 or WP_003571577.1
   MetaNetX MNXR2500

6. Ketohexokinase (D-Tagatose)
   ATP + D-tagatose -> ADP + H+ + D-Tagatose 1-phosphate  (cytoplasm)
   MetaNetX MNXR100938

7. 3-Ketolactose galactohydrolase
   3-Ketolactose + H2O <-> 3-Keto-beta-D-galactose + beta D-glucose  (cytoplasm)
   Genes: WP_003563134.1 or LCA211_RS12670

8. b-galactosidase, EC 3.2.1.23
   H2O + Lactose -> D-Galactose + D-glucose  (cytoplasm)
   Genes: LCA211_RS12670 or WP_003563134.1 or WP_003563134.1 or LCA211_RS12670
   MetaNetX MNXR93705

9. Galactokinase, EC 2.7.1.6
   ATP + D-Galactose -> ADP + D-galactopyranose 1-phosphate + H+  (cytoplasm)
   Genes: LCA211_RS11465 or WP_003563710.1
   MetaNetX MNXR32659

10. Galactose-1-Phosphate Uridylyltransferase, EC 2.7.7.10, 2.7.7.64
   D-galactopyranose 1-phosphate + H+ + UTP <-> Diphosphate + UDP-D-galactose(2-)  (cytoplasm)
   Genes: WP_003569150.1 or LCA211_RS11455
   Rhea 14212; KEGG R00502; MetaNetX MNXR100014

11. UDPglucose 4-Epimerase, EC 5.1.3.2
   UDPglucose <-> UDP-D-galactose(2-)  (cytoplasm)
   Genes: LCA211_RS05725 or LCA211_RS11460 or WP_003563715.1
   KEGG R00291; MetaNetX MNXR105057

12. UDPglucose-Hexose-1-Phosphate Uridylyltransferase, EC 2.7.7.12
   D-galactopyranose 1-phosphate + UDPglucose <-> D-Glucose 1-phosphate + UDP-D-galactose(2-)  (cytoplasm)
   KEGG R00955; MetaNetX MNXR105090

13. UTP-Glucose-1-Phosphate Uridylyltransferase, EC 2.7.7.9
   D-Glucose 1-phosphate + H+ + UTP <-> Diphosphate + UDPglucose  (cytoplasm)
   Genes: WP_003569802.1 or LCA211_RS09440
   MetaNetX MNXR69105

Subsystem: Galactose metabolism